# Inositol phosphate metabolism - Stenotrophomonas maltophilia JV3
KEGG pathway buj00562
Organism: Stenotrophomonas maltophilia JV3 (Prokaryotes > Bacteria > other Gammaproteobacteria > Stenotrophomonas)
Genes are placed on KEGG's reference pathway by orthology. The organism may not use every step.
Class: Metabolism > Carbohydrate metabolism

Reactions
1D-myo-Inositol 3-phosphate => myo-Inositol. 1D-myo-Inositol 3-phosphate + H2O <=> myo-Inositol + Orthophosphate (R01187, EC 3.1.3.25). Catalysed by myo-inositol-1(or 4)-monophosphatase: BurJV3_2763.
1-Phosphatidyl-D-myo-inositol => Inositol 1-phosphate. 1-Phosphatidyl-D-myo-inositol + H2O <=> Inositol 1-phosphate + 1,2-Diacyl-sn-glycerol (R03332, EC 3.1.4.3). Catalysed by phospholipase C: BurJV3_1543.
Inositol 1-phosphate => myo-Inositol. Inositol 1-phosphate + H2O <=> myo-Inositol + Orthophosphate (R01185, EC 3.1.3.25). Catalysed by myo-inositol-1(or 4)-monophosphatase: BurJV3_2763.
myo-Inositol 4-phosphate => myo-Inositol. myo-Inositol 4-phosphate + H2O <=> myo-Inositol + Orthophosphate (R01186, EC 3.1.3.25). Catalysed by myo-inositol-1(or 4)-monophosphatase: BurJV3_2763.
Phytic acid => D-myo-Inositol 1,2,4,5,6-pentakisphosphate. Phytic acid + H2O <=> D-myo-Inositol 1,2,4,5,6-pentakisphosphate + Orthophosphate (R03371, EC 3.1.3.8). Catalysed by 3-phytase: BurJV3_1607.
